One subsystem of iAPECO1_1312 (pascalaldo/bigg_models_data), a genome-scale metabolic model of an organism or community that the file does not name: 28 reactions and 33 genes.

1. aconitate isomerase (spontaneous), EC 5.3.3.7
   trans-Aconitate <=> cis-Aconitate  (cytosol)
   Genes: none (spontaneous)

2. Trans-aconitate methyltransferase, EC 2.1.1.144
   trans-Aconitate + S-Adenosyl-L-methionine => S-Adenosyl-L-homocysteine + E-3-carboxy-2-pentenedioate 6-methyl ester  (cytosol)
   Genes: APECO1_639

3. apolipoprotein N-acyltransferase (phosphatidylethanolamine, periplasm)
   applipoprotein + phosphatidylethanolamine (dihexadecanoyl, n-C16:0) => lipoprotein + 2-Acyl-sn-glycero-3-phosphoethanolamine (n-C16:0)  (periplasm)
   Genes: APECO1_1406 and lpp

4. apolipoprotein N-acyltransferase (phosphatidylglycerol, periplasm)
   applipoprotein + Phosphatidylglycerol (dihexadecanoyl, n-C16:0) => lipoprotein + 2-Acyl-sn-glycero-3-phosphoglycerol (n-C16:0)  (periplasm)
   Genes: APECO1_1406 and lpp

5. ATP maintenance requirement, EC 3.6.1.15, 3.6.1.3, 3.6.1.5
   ATP + H2O => Phosphate + H+ + ADP  (cytosol)

6. catalase, EC 1.11.1.21, 1.11.1.6
   2 Hydrogen peroxide => O2 + 2 H2O  (cytosol)
   Genes: APECO1_801 or APECO1_2524 Closed in the default model.

7. Carbamate kinase, EC 2.7.2.2
   ATP + Ammonium + CO2 <=> Carbamoyl phosphate + ADP + 2 H+  (cytosol)
   Genes: APECO1_1494 or APECO1_1668 or APECO1_3652

8. choline dehydrogenase, EC 1.1.1, 1.1.1.1
   Choline + NAD+ => H+ + NADH + Betaine aldehyde  (cytosol)
   Genes: APECO1_1679

9. betaine-aldehyde dehydrogenase, EC 1.2.1.8
   NAD+ + H2O + Betaine aldehyde => Glycine betaine + 2 H+ + NADH  (cytosol)
   Genes: APECO1_1678

10. betaine-aldehyde dehydrogenase, EC 1.2.1.8
   NADP+ + Betaine aldehyde + H2O => Glycine betaine + 2 H+ + NADPH  (cytosol)
   Genes: APECO1_1678

11. Cyanide sulfurtransferase, EC 2.8.1.1
   Hydrogen cyanide + Thiosulfate => Sulfite + H+ + Thiocyanate  (cytosol)
   Genes: APECO1_3042

12. DsbA protein reoxidation reaction (aerobic)
   Ubiquinone-8 [cytosol] + periplasmic protein disulfide isomerase I (reduced) [periplasm] => periplasmic protein disulfide isomerase I (oxidized) [periplasm] + Ubiquinol-8 [cytosol]
   Genes: APECO1_2601 and APECO1_297

13. DsbA protein reoxidation reaction (anaerobic)
   Menaquinone 8 [cytosol] + periplasmic protein disulfide isomerase I (reduced) [periplasm] => periplasmic protein disulfide isomerase I (oxidized) [periplasm] + Menaquinol 8 [cytosol]
   Genes: APECO1_2601 and APECO1_297

14. DsbC:glutathione thiotransferase
   2 Reduced glutathione + protein disulfide isomerase II (oxidized) => Oxidized glutathione + protein disulfide isomerase II (reduced)  (periplasm)
   Genes: APECO1_3634

15. DsbD reductase
   fused thiol:disulfide interchange protein (oxidized) + Reduced thioredoxin => Oxidized thioredoxin + fused thiol:disulfide interchange protein (reduced)  (cytosol)
   Genes: (APECO1_2252 and APECO1_3950) or (APECO1_2252 and trxA)

16. DsbG:glutathione thiotransferase
   2 Reduced glutathione + periplasmic disulfide isomerase/thiol-disulphide oxidase (oxidized) => periplasmic disulfide isomerase/thiol-disulphide oxidase (reduced) + Oxidized glutathione  (periplasm)
   Genes: APECO1_1445

17. flavodoxin reductase (NADPH)
   2 flavodoxin semi oxidized + NADPH => NADP+ + 2 Flavodoxin reduced + H+  (cytosol)
   Genes: (APECO1_1380 and APECO1_2545) or (APECO1_3632 and APECO1_2545)

18. glutaredoxin reductase, EC 1.8.4.2
   glutaredoxin (oxidized) + 2 Reduced glutathione => Oxidized glutathione + glutaredoxin (reduced)  (cytosol)
   Genes: APECO1_146 or grxC or APECO1_735 or APECO1_1244

19. glutathione peridoxase, EC 1.11.1.9
   2 Reduced glutathione + Hydrogen peroxide => Oxidized glutathione + 2 H2O  (cytosol)
   Genes: APECO1_785

20. HCO3 equilibration reaction, EC 4.2.1.1
   CO2 + H2O <=> Bicarbonate + H+  (cytosol)
   Genes: APECO1_1859

21. oxamate transcarbamoylase, EC 2.1.3.5
   Phosphate + Oxalureate => Oxamate + Carbamoyl phosphate  (cytosol)

22. Phosphonate hydrogenase (periplasm)
   H2O + Phosphonate => H2 + Phosphate  (periplasm)
   Genes: APECO1_1625

23. Selenophosphate synthase, EC 2.7.9.3
   ATP + Selenide + H2O => Selenophosphate + Phosphate + AMP  (cytosol)
   Genes: APECO1_833

24. superoxide dismutase, EC 1.15.1.1
   2 H+ + 2 Superoxide anion => O2 + Hydrogen peroxide  (cytosol)
   Genes: APECO1_2560 or APECO1_736 Closed in the default model.

25. superoxide dismutase, EC 1.15.1.1
   2 H+ + 2 Superoxide anion => O2 + Hydrogen peroxide  (periplasm)
   Genes: APECO1_728 Closed in the default model.

26. hydrogen peroxide reductase (thioredoxin), EC 1.11.1.15, 1.11.1.16
   Hydrogen peroxide + Reduced thioredoxin => Oxidized thioredoxin + 2 H2O  (cytosol)
   Genes: (APECO1_4077 and trxA) or (APECO1_4077 and APECO1_3950) or APECO1_785

27. uricase, EC 1.7.3.3
   Urate + O2 + 2 H2O => Hydrogen peroxide + Allantoin + CO2  (cytosol)

28. flavodoxin reductase NADPH, EC 1.19.1.1, 1.19.1.
   H+ + flavodoxin-oxidized + NADPH => NADP+ + flavodoxin-reduced  (cytosol)
   Genes: (APECO1_1380 and APECO1_2545) or (APECO1_3632 and APECO1_2545)

Genes: APECO1_639, APECO1_1406, lpp, APECO1_1678, APECO1_801, APECO1_2524, APECO1_1494, APECO1_1668, APECO1_3652, APECO1_1679, APECO1_3042, APECO1_2601, APECO1_297, APECO1_3634, APECO1_2252, APECO1_3950, trxA, APECO1_1445, APECO1_1380, APECO1_2545, APECO1_3632, APECO1_146, grxC, APECO1_735, APECO1_1244, APECO1_785, APECO1_1859, APECO1_1625, APECO1_833, APECO1_2560, APECO1_736, APECO1_728, APECO1_4077

Subsystem: Unassigned